Oxidative Phosphorylation in an organism or community that the file does not name
Subsystem of NP_bin_67_pep (JianfengLiu1/Biohydrogen_GEMs_iMeta), a genome-scale metabolic model of an organism or community that the file does not name. It holds 3 reactions and 3 genes.
The model file names no subsystems; reactions are grouped by the subsystem or pathway that their identifiers have in BiGG, VMH, KEGG or MetaCyc, so a group may be only a fragment of its pathway.

reaction | equation | compartment | EC | gene rule | PMID
Calcium transport via ABC system | ATP [cytosol] + Calcium [extracellular space] + H2O [cytosol] -> ADP [cytosol] + Calcium [cytosol] + H+ [cytosol] + Phosphate [cytosol] | several | 3.6.3.8 | NP_bin_67_GM000594 | -
Nitrate reductase (Menaquinol-8) (periplasm) | 2 H+ [cytosol] + Menaquinol 8 [cytosol] + Nitrate [cytosol] -> H2O [cytosol] + 2 H+ [periplasm] + Menaquinone 8 [cytosol] + Nitrite [cytosol] | several | - | - | -
Thioredoxin reductase (NADPH) | H+ + NADPH + Oxidized thioredoxin -> NADP+ + Reduced thioredoxin | cytosol | 1.6.4.5, 1.8.1.9 | NP_bin_67_GM000355 or NP_bin_67_GM001047 | -